A KEGG organism pathway
Organism: Agrobacterium cucumeris (Prokaryotes > Bacteria > Alphaproteobacteria > Agrobacterium) (part 7 of 8)
The steps and any description are KEGG's general ones. This genome's genes are matched to them by orthology.

## Further reactions
- Links Ubiquinol and Ubiquinone. 2 Ubiquinol + Oxygen + 4 H+ <=> 2 Ubiquinone + 2 H2O + 4 H+ (R11325, EC 7.1.1.7). Catalysed by cytochrome bd ubiquinol oxidase subunit I: KZ699_20775; cytochrome bd ubiquinol oxidase subunit II: cydB (KZ699_20780).
- Links Ubiquinol and Ubiquinone. 2 Ubiquinol + Oxygen + 8 H+ <=> 2 Ubiquinone + 2 H2O + 8 H+ (R11335, EC 7.1.1.3). Catalysed by cytochrome o ubiquinol oxidase subunit II: cyoA (KZ699_13460); cytochrome o ubiquinol oxidase subunit I: cyoB (KZ699_13455).
- Carboxynorspermidine <=> Norspermidine. Carboxynorspermidine <=> Norspermidine + CO2 (R09082, EC 4.1.1.96). Catalysed by carboxynorspermidine decarboxylase: nspC (KZ699_21135).
- meso-2,6-Diaminoheptanedioate <=> UDP-N-acetylmuramoyl-L-alanyl-gamma-D-glutamyl-meso-2,6-diaminopimelate. ATP + UDP-N-acetylmuramoyl-L-alanyl-D-glutamate + meso-2,6-Diaminoheptanedioate <=> ADP + Orthophosphate + UDP-N-acetylmuramoyl-L-alanyl-gamma-D-glutamyl-meso-2,6-diaminopimelate (R02788, EC 6.3.2.13). Catalysed by UDP-N-acetylmuramoyl-L-alanyl-D-glutamate--2,6-diaminopimelate ligase: KZ699_08985.
- UDP-N-acetylmuramoyl-L-alanyl-gamma-D-glutamyl-meso-2,6-diaminopimelate <=> UDP-N-acetylmuramoyl-L-alanyl-D-glutamyl-6-carboxy-L-lysyl-D-alanyl-D-alanine. ATP + UDP-N-acetylmuramoyl-L-alanyl-gamma-D-glutamyl-meso-2,6-diaminopimelate + D-Alanyl-D-alanine <=> ADP + Orthophosphate + UDP-N-acetylmuramoyl-L-alanyl-D-glutamyl-6-carboxy-L-lysyl-D-alanyl-D-alanine (R04617, EC 6.3.2.10). Catalysed by UDP-N-acetylmuramoyl-tripeptide--D-alanyl-D-alanine ligase: KZ699_08980.
- UDP-N-acetylmuramoyl-L-alanyl-D-glutamyl-6-carboxy-L-lysyl-D-alanyl-D-alanine <=> Undecaprenyl-diphospho-N-acetylmuramoyl-L-alanyl-D-glutamyl-meso-2,6-diaminopimeloyl-D-alanyl-D-alanine. UDP-N-acetylmuramoyl-L-alanyl-D-glutamyl-6-carboxy-L-lysyl-D-alanyl-D-alanine + di-trans,poly-cis-Undecaprenyl phosphate <=> UMP + Undecaprenyl-diphospho-N-acetylmuramoyl-L-alanyl-D-glutamyl-meso-2,6-diaminopimeloyl-D-alanyl-D-alanine (R05630, EC 2.7.8.13). Catalysed by phospho-N-acetylmuramoyl-pentapeptide-transferase: mraY (KZ699_08975).
- Undecaprenyl-diphospho-N-acetylmuramoyl-L-alanyl-D-glutamyl-meso-2,6-diaminopimeloyl-D-alanyl-D-alanine <=> Undecaprenyl-diphospho-N-acetylmuramoyl-(N-acetylglucosamine)-L-alanyl-D-glutamyl-meso-2,6-diaminopimeloyl-D-alanyl-D-alanine. Undecaprenyl-diphospho-N-acetylmuramoyl-L-alanyl-D-glutamyl-meso-2,6-diaminopimeloyl-D-alanyl-D-alanine + UDP-N-acetyl-alpha-D-glucosamine <=> Undecaprenyl-diphospho-N-acetylmuramoyl-(N-acetylglucosamine)-L-alanyl-D-glutamyl-meso-2,6-diaminopimeloyl-D-alanyl-D-alanine + UDP (R05032, EC 2.4.1.227). Catalysed by UDP-N-acetylglucosamine--N-acetylmuramyl-(pentapeptide) pyrophosphoryl-undecaprenol N-acetylglucosamine transferase: murG (KZ699_08960).
- UDP-glucose <=> D-Glucose 1-phosphate. UDP-glucose + H2O <=> UMP + D-Glucose 1-phosphate (R00287, EC 3.6.1.9). Catalysed by nucleoside triphosphate diphosphatase: mazG.
- Sucrose <=> D-Glucose + D-Fructose. Sucrose + H2O <=> D-Fructose + D-Glucose (R00801, EC 3.2.1.20, 3.2.1.26). Catalysed by alpha-glucosidase: KZ699_01495, KZ699_09930; beta-fructofuranosidase: KZ699_03320.
- UDP-glucose <=> Cellulose. UDP-glucose + Cellulose <=> UDP + Cellulose (R02889, EC 2.4.1.12). Catalysed by cellulose synthase (UDP-forming): bcsA (KZ699_16050).
- Cellobiose <=> D-Glucose. Cellobiose + H2O <=> 2 D-Glucose (R00306, EC 3.2.1.21). Catalysed by beta-glucosidase: KZ699_15415.
- Cellodextrin <=> Cellobiose. Cellodextrin + (n-2) H2O <=> (n-2) D-Glucose + Cellobiose (R02887, EC 3.2.1.21). Catalysed by beta-glucosidase: KZ699_15415.
- beta-D-Glucoside <=> D-Glucose. beta-D-Glucoside + H2O <=> D-Glucose + ROH (R03527, EC 3.2.1.21). Catalysed by beta-glucosidase: KZ699_15415.
- D-Glucuronolactone <=> D-Glucarate. D-Glucuronolactone + NAD+ + 2 H2O <=> D-Glucarate + NADH + H+ (R02957, EC 1.2.1.3). Catalysed by aldehyde dehydrogenase (NAD+): KZ699_16885.
- D-Glucarate <=> 5-Dehydro-4-deoxy-D-glucarate. D-Glucarate <=> 5-Dehydro-4-deoxy-D-glucarate + H2O (R02752, EC 4.2.1.40). Catalysed by glucarate dehydratase: KZ699_21455.
- 5-Dehydro-4-deoxy-D-glucarate <=> 2,5-Dioxopentanoate. 5-Dehydro-4-deoxy-D-glucarate <=> 2,5-Dioxopentanoate + H2O + CO2 (R02279, EC 4.2.1.41). Catalysed by 5-dehydro-4-deoxyglucarate dehydratase: kdgD (KZ699_15135).
- D-Glucarate <=> 2-Dehydro-3-deoxy-D-glucarate. D-Glucarate <=> 2-Dehydro-3-deoxy-D-glucarate + H2O (R08056, EC 4.2.1.40). Catalysed by glucarate dehydratase: KZ699_21455.
- 3-Dehydro-L-gulonate <=> 3-Dehydro-L-gulonate 6-phosphate. 3-Dehydro-L-gulonate + ATP <=> 3-Dehydro-L-gulonate 6-phosphate + ADP (R07127, EC 2.7.1.53). Catalysed by L-xylulokinase: KZ699_19430.
- L-Xylulose <=> L-Xylulose 5-phosphate. ATP + L-Xylulose <=> ADP + L-Xylulose 5-phosphate (R01901, EC 2.7.1.53). Catalysed by L-xylulokinase: KZ699_19430.
- L-Arabinonate <=> 2-Dehydro-3-deoxy-L-arabinonate. L-Arabinonate <=> 2-Dehydro-3-deoxy-L-arabinonate + H2O (R02522, EC 4.2.1.25). Catalysed by L-arabonate dehydrase: KZ699_25015.
- O-Succinyl-L-homoserine <=> L-Homocysteine. O-Succinyl-L-homoserine + Hydrogen sulfide <=> L-Homocysteine + Succinate (R01288, EC 2.5.1.-). Catalysed by O-succinylhomoserine sulfhydrylase: KZ699_00520.
- Indole-3-acetaldehyde <=> Indole-3-acetate. Indole-3-acetaldehyde + NAD+ + H2O <=> Indole-3-acetate + NADH + H+ (R02678, EC 1.2.1.3). Catalysed by aldehyde dehydrogenase (NAD+): KZ699_16885.
- L-Tryptophan <=> (Indol-3-yl)acetamide. L-Tryptophan + Oxygen <=> (Indol-3-yl)acetamide + CO2 + H2O (R00679, EC 1.13.12.3). Catalysed by tryptophan 2-monooxygenase: KZ699_25750.
- (Indol-3-yl)acetamide <=> Indole-3-acetate. (Indol-3-yl)acetamide + H2O <=> Indole-3-acetate + Ammonia (R03096, EC 3.5.1.4). Catalysed by amidase: KZ699_24590.
- 3-Oxoadipyl-CoA <=> 3-Oxoadipate. Succinyl-CoA + 3-Oxoadipate <=> Succinate + 3-Oxoadipyl-CoA (R02990, EC 2.8.3.6). Catalysed by 3-oxoadipate CoA-transferase, alpha subunit: KZ699_22730; 3-oxoadipate CoA-transferase, beta subunit: KZ699_22735.
- 3-Oxoadipate <=> 2-Maleylacetate. 3-Oxoadipate + NAD+ <=> 2-Maleylacetate + NADH + H+ (R02988, EC 1.3.1.32). Catalysed by maleylacetate reductase: KZ699_11060.
- 3-Oxoadipate <=> 2-Maleylacetate. 3-Oxoadipate + NADP+ <=> 2-Maleylacetate + NADPH + H+ (R02989, EC 1.3.1.32). Catalysed by maleylacetate reductase: KZ699_11060.
- 3-Hydroxyanthranilate <=> Cinnavalininate. 2 3-Hydroxyanthranilate + 4 Oxygen <=> Cinnavalininate + 2 Superoxide + 2 Hydrogen peroxide + 2 H+ (R02670, EC 1.11.1.21). Catalysed by catalase-peroxidase: katG.
- Nicotinate D-ribonucleotide <=> Nicotinate. Nicotinate D-ribonucleotide + Diphosphate + ADP + Orthophosphate <=> Nicotinate + 5-Phospho-alpha-D-ribose 1-diphosphate + ATP + H2O + H+ (R01724, EC 6.3.4.21). Catalysed by nicotinate phosphoribosyltransferase: pncB (KZ699_13795).
- Nicotinate <=> Nicotinamide. Nicotinamide + H2O <=> Nicotinate + Ammonia (R01268, EC 3.5.1.19). Catalysed by nicotinamidase/pyrazinamidase: pncA (KZ699_08820).
- Nicotinate D-ribonucleotide <=> Deamino-NAD+. Deamino-NAD+ + H2O <=> AMP + Nicotinate D-ribonucleotide (R03004, EC 3.6.1.22, 3.6.1.9). Catalysed by NAD+ diphosphatase: nudC (KZ699_13245); nucleoside triphosphate diphosphatase: mazG.
- Nicotinate D-ribonucleotide <=> Nicotinate D-ribonucleoside. Nicotinate D-ribonucleotide + H2O <=> Nicotinate D-ribonucleoside + Orthophosphate (R03346, EC 3.1.3.5). Catalysed by 5'/3'-nucleotidase: surE; 5'-nucleotidase / UDP-sugar diphosphatase: KZ699_18720.
- Nicotinate D-ribonucleoside <=> Nicotinate. Nicotinate D-ribonucleoside + Orthophosphate <=> Nicotinate + alpha-D-Ribose 1-phosphate + H+ (R02295, EC 2.4.2.1). Catalysed by purine-nucleoside phosphorylase: KZ699_13405.
- NAD+ <=> NADP+. ATP + NAD+ <=> ADP + NADP+ (R00104, EC 2.7.1.23). Catalysed by NAD+ kinase: KZ699_05310.
- NAD+ <=> NADP+. NADPH + NAD+ <=> NADP+ + NADH (R00112, EC 1.6.1.1). Catalysed by NAD(P) transhydrogenase: sthA (KZ699_06735).
- NAD+ <=> NADP+. NADPH + NAD+ + H+ <=> NADP+ + NADH + H+ (R13176, EC 7.1.1.1). Catalysed by proton-translocating NAD(P)+ transhydrogenase subunit alpha: KZ699_10895; proton-translocating NAD(P)+ transhydrogenase subunit beta: KZ699_10900.
- dGDP <=> dGTP. dGTP + Pyruvate <=> dGDP + Phosphoenolpyruvate (R01858, EC 2.7.1.40). Catalysed by pyruvate kinase: pyk.
- dGDP <=> dGMP. ATP + dGMP <=> ADP + dGDP (R02090, EC 2.7.4.8). Catalysed by guanylate kinase: gmk.
- dCDP <=> dCMP. ATP + dCMP <=> ADP + dCDP (R01665, EC 2.7.4.25). Catalysed by CMP/dCMP kinase: cmk.
- Links Enzyme N6-(lipoyl)lysine + 4-Methyl-2-oxopentanoate and [Dihydrolipoyllysine-residue (2-methylpropanoyl)transferase] S-(3-methylbutanoyl)dihydrolipoyllysine. 4-Methyl-2-oxopentanoate + Enzyme N6-(lipoyl)lysine <=> [Dihydrolipoyllysine-residue (2-methylpropanoyl)transferase] S-(3-methylbutanoyl)dihydrolipoyllysine + CO2 (R01702, EC 1.2.4.4). Catalysed by 2-oxoisovalerate dehydrogenase E1 component subunit alpha: KZ699_17495; 2-oxoisovalerate dehydrogenase E1 component subunit beta: KZ699_17490.
- L-Alanine <=> D-Alanine (R00401, EC 5.1.1.1). Catalysed by alanine racemase: alr (KZ699_04035), alr (KZ699_15980).
- 2,3-Dihydroxytoluene <=> 2-Hydroxy-6-keto-2,4-heptadienoate. 2,3-Dihydroxytoluene + Oxygen <=> 2-Hydroxy-6-keto-2,4-heptadienoate (R04089, EC 1.13.11.2). Catalysed by catechol 2,3-dioxygenase: KZ699_02515, KZ699_03120.
- Formate <=> CO2. Formate + NAD+ <=> H+ + CO2 + NADH (R00519, EC 1.17.1.9). Catalysed by formate dehydrogenase major subunit: fdhF (KZ699_23530); formate dehydrogenase iron-sulfur subunit: KZ699_23525; formate dehydrogenase subunit delta: KZ699_23535; formate dehydrogenase subunit gamma: KZ699_23520.
- Formate <=> Oxalate. Oxalate <=> Formate + CO2 (R00522, EC 4.1.1.2). Catalysed by oxalate decarboxylase: KZ699_23945.
- 4-Guanidinobutanamide <=> 4-Guanidinobutanoate. 4-Guanidinobutanamide + H2O <=> 4-Guanidinobutanoate + Ammonia (R03180, EC 3.5.1.4). Catalysed by amidase: KZ699_24590.
- D-Arginine <=> 5-Guanidino-2-oxopentanoate. D-Arginine + 2-Oxo acid <=> 5-Guanidino-2-oxopentanoate + D-Amino acid (R02924, EC 2.6.1.21). Catalysed by D-alanine transaminase: KZ699_10980.
- Indole <=> L-Tryptophan. L-Serine + Indole <=> L-Tryptophan + H2O (R00674, EC 4.2.1.20). Catalysed by tryptophan synthase alpha chain: trpA; tryptophan synthase beta chain: trpB.
- 3-Dehydroshikimate <=> Shikimate. Shikimate + NAD+ <=> 3-Dehydroshikimate + NADH + H+ (R06847, EC 1.1.1.24). Catalysed by quinate/shikimate dehydrogenase (NAD+): KZ699_22660.
- Pyridoxal phosphate <=> Pyridoxamine phosphate. Pyridoxamine phosphate + H2O + Oxygen <=> Pyridoxal phosphate + Ammonia + Hydrogen peroxide (R00277, EC 1.4.3.5). Catalysed by pyridoxamine 5'-phosphate oxidase: pdxH, KZ699_21695.
- Pyridoxamine phosphate <=> Pyridoxamine. ATP + Pyridoxamine <=> ADP + Pyridoxamine phosphate (R02493, EC 2.7.1.35). Catalysed by pyridoxine kinase: pdxY.
- D-Gluconic acid <=> D-Glucono-1,5-lactone. D-Glucono-1,5-lactone + H2O <=> D-Gluconic acid (R01519, EC 3.1.1.17). Catalysed by gluconolactonase: KZ699_20485.
- D-Glucono-1,5-lactone <=> D-Glucose. D-Glucose + Ubiquinone <=> D-Glucono-1,5-lactone + Ubiquinol (R06620, EC 1.1.5.2). Catalysed by quinoprotein glucose dehydrogenase: KZ699_20990.
- D-Gluconic acid <=> 6-Phospho-D-gluconate. ATP + D-Gluconic acid <=> ADP + 6-Phospho-D-gluconate (R01737, EC 2.7.1.12). Catalysed by gluconokinase: KZ699_13705.
- 2-Dehydro-3-deoxy-D-gluconate <=> (4S)-4,6-Dihydroxy-2,5-dioxohexanoate. 2-Dehydro-3-deoxy-D-gluconate + NAD+ <=> (4S)-4,6-Dihydroxy-2,5-dioxohexanoate + NADH + H+ (R01542, EC 1.1.1.127). Catalysed by 2-dehydro-3-deoxy-D-gluconate 5-dehydrogenase: kduD (KZ699_15140).
- O-Phospho-L-serine <=> L-Cysteine. O-Phospho-L-serine + Hydrogen sulfide <=> L-Cysteine + Orthophosphate (R07274, EC 2.5.1.47). Catalysed by cysteine synthase: KZ699_04685, cysK.
- Thymine <=> Thymidine. Thymidine + Orthophosphate <=> Thymine + 2-Deoxy-D-ribose 1-phosphate (R01570, EC 2.4.2.4). Catalysed by thymidine phosphorylase: deoA (KZ699_13415).
- Thymidine <=> dTMP. ATP + Thymidine <=> ADP + dTMP (R01567, EC 2.7.1.21). Catalysed by thymidine kinase: KZ699_09870.
- dTTP <=> dTMP. dTTP + H2O <=> dTMP + Diphosphate (R11323, EC 3.6.1.9, 3.6.1.-). Catalysed by nucleoside triphosphate diphosphatase: mazG; nucleoside triphosphate pyrophosphatase: KZ699_01190, KZ699_12780.
- Thymidine <=> dTMP. dTMP + H2O <=> Thymidine + Orthophosphate (R01569, EC 3.1.3.5, 3.1.3.89). Catalysed by 5'/3'-nucleotidase: surE; 5'-nucleotidase: KZ699_03895; 5'-nucleotidase / UDP-sugar diphosphatase: KZ699_18720.
- 7,8-Diaminononanoate <=> 8-Amino-7-(carboxyamino)nonanoate. 7,8-Diaminononanoate + CO2 <=> 8-Amino-7-(carboxyamino)nonanoate (R12933, EC 6.3.3.3). Catalysed by dethiobiotin synthetase: bioD.
- 3-Hydroxypimeloyl-CoA <=> 3-Oxopimeloyl-CoA. 3-Hydroxypimeloyl-CoA + NAD+ <=> 3-Oxopimeloyl-CoA + NADH + H+ (R05305, EC 1.1.1.35). Catalysed by 3-hydroxyacyl-CoA dehydrogenase / enoyl-CoA hydratase / 3-hydroxybutyryl-CoA epimerase: KZ699_01025.
- Biotin <=> Biotinyl-5'-AMP. ATP + Biotin <=> Diphosphate + Biotinyl-5'-AMP (R01074, EC 6.3.4.15). Catalysed by BirA family transcriptional regulator, biotin operon repressor / biotin---[acetyl-CoA-carboxylase] ligase: KZ699_05005.
- Biotinyl-5'-AMP <=> Holo-[carboxylase]. Biotinyl-5'-AMP + Apo-[carboxylase] <=> AMP + Holo-[carboxylase] (R05145, EC 6.3.4.15). Catalysed by BirA family transcriptional regulator, biotin operon repressor / biotin---[acetyl-CoA-carboxylase] ligase: KZ699_05005.
- (S)-Allantoin <=> (R)(-)-Allantoin (R03925, EC 5.1.99.3). Catalysed by allantoin racemase: KZ699_23490.
- (S)-Ureidoglycine <=> (S)-Ureidoglycolate. (S)-Ureidoglycine + H2O <=> (S)-Ureidoglycolate + Ammonia (R05554, EC 3.5.3.26). Catalysed by (S)-ureidoglycine aminohydrolase: KZ699_15480.
- (S)-Ureidoglycolate <=> Urea. (S)-Ureidoglycolate <=> Glyoxylate + Urea (R00776, EC 4.3.2.3). Catalysed by ureidoglycolate lyase: KZ699_10080.
- Urea <=> HCO3-. Urea + 2 H2O <=> HCO3- + 2 Ammonia (R13420, EC 3.5.1.5). Catalysed by urease subunit alpha: ureC (KZ699_10425), ureC (KZ699_21270); urease subunit beta: KZ699_10445, KZ699_21275; urease subunit gamma: KZ699_10455, ureA (KZ699_21280).
- HCO3- <=> CO2. HCO3- + H+ <=> CO2 + H2O (R10092, EC 4.2.1.1). Catalysed by carbonic anhydrase: KZ699_10875; carbonic anhydrase: KZ699_06080.
- Starch <=> Dextrin. Starch <=> Dextrin + Maltose (R02112, EC 3.2.1.1). Catalysed by alpha-amylase: amyA (KZ699_19755).
- Maltodextrin <=> Maltose. Maltodextrin + H2O <=> Maltose (R11262, EC 3.2.1.1). Catalysed by alpha-amylase: amyA.
- Maltose <=> D-Glucose. Maltose + H2O <=> 2 D-Glucose (R00028, EC 3.2.1.20). Catalysed by alpha-glucosidase: KZ699_01495, KZ699_09930.
- 4a-Hydroxytetrahydrobiopterin <=> Dihydrobiopterin. 4a-Hydroxytetrahydrobiopterin <=> Dihydrobiopterin + H2O (R04734, EC 4.2.1.96). Catalysed by 4a-hydroxytetrahydrobiopterin dehydratase: KZ699_11995.
- Tetrahydrobiopterin <=> 7,8-Dihydrobiopterin. Tetrahydrobiopterin + NADP+ <=> 7,8-Dihydrobiopterin + NADPH + H+ (R11765, EC 1.5.1.3). Catalysed by dihydrofolate reductase: KZ699_08725.
- L-Ornithine <=> L-Proline. L-Ornithine <=> L-Proline + Ammonia (R00671, EC 4.3.1.12). Catalysed by ornithine cyclodeaminase: KZ699_20390.
- Naringenin <=> Naringenin 7-O-beta-D-glucoside. Naringenin 7-O-beta-D-glucoside + H2O <=> Naringenin + beta-D-Glucose (R13081, EC 3.2.1.21). Catalysed by beta-glucosidase: KZ699_15415.
- (2R)-3-Sulfolactate <=> 3-Sulfopyruvate. (2R)-3-Sulfolactate + NADP+ <=> 3-Sulfopyruvate + NADPH + H+ (R07137, EC 1.1.1.338). Catalysed by (2R)-3-sulfolactate dehydrogenase (NADP+): KZ699_13560.
- (S)-4-Hydroxymandelonitrile <=> Dhurrin. Dhurrin + H2O <=> (S)-4-Hydroxymandelonitrile + beta-D-Glucose (R10035, EC 3.2.1.21). Catalysed by beta-glucosidase: KZ699_15415.
- Reduced FMN <=> FMN. Reduced FMN + NADP+ <=> FMN + NADPH + H+ (R05706, EC 1.5.1.38). Catalysed by FMN reductase: KZ699_14500.
- Reduced FMN <=> Dimethylbenzimidazole. Reduced FMN + Oxygen <=> Dimethylbenzimidazole + D-Erythrose 4-phosphate + H2O (R09083, EC 1.13.11.79). Catalysed by 5,6-dimethylbenzimidazole synthase: bluB (KZ699_06705).
- Reduced FMN <=> Prenylated FMNH2. Dimethylallyl phosphate + Reduced FMN <=> Prenylated FMNH2 + Orthophosphate (R11225, EC 2.5.1.129). Catalysed by flavin prenyltransferase: KZ699_21955.
- 2-Hydroxy-5-carboxymethylmuconate semialdehyde <=> 5-Carboxymethyl-2-hydroxymuconate. 2-Hydroxy-5-carboxymethylmuconate semialdehyde + NADP+ + H2O <=> 5-Carboxymethyl-2-hydroxymuconate + NADPH + H+ (R04419, EC 1.1.1.312). Catalysed by 2-hydroxy-4-carboxymuconate semialdehyde hemiacetal dehydrogenase: KZ699_25075.
- Formaldehyde <=> Formate. Formaldehyde + NAD+ + H2O <=> Formate + NADH + H+ (R00604, EC 1.2.1.46). Catalysed by glutathione-independent formaldehyde dehydrogenase: fdhA (KZ699_06290).
- Formaldehyde <=> S-(Hydroxymethyl)glutathione. Glutathione + Formaldehyde <=> S-(Hydroxymethyl)glutathione (R06982, EC 4.4.1.22). Catalysed by S-(hydroxymethyl)glutathione synthase: gfa (KZ699_16490).
- S-(Hydroxymethyl)glutathione <=> S-Formylglutathione. S-(Hydroxymethyl)glutathione + NAD+ <=> S-Formylglutathione + NADH + H+ (R06983, EC 1.1.1.284). Catalysed by S-(hydroxymethyl)glutathione dehydrogenase / alcohol dehydrogenase: KZ699_06790, KZ699_16495.
- S-Formylglutathione <=> Formate. S-Formylglutathione + H2O <=> Formate + Glutathione (R00527, EC 3.1.2.12). Catalysed by S-formylglutathione hydrolase: fghA (KZ699_05790).
- Methylamine <=> N-Methyl-L-glutamate. Methylamine + L-Glutamate <=> Ammonia + N-Methyl-L-glutamate (R01586, EC 2.1.1.21). Catalysed by methylamine---glutamate N-methyltransferase subunit A: KZ699_18985; methylamine---glutamate N-methyltransferase subunit B: KZ699_18980; methylamine---glutamate N-methyltransferase subunit C: KZ699_18975.
- N-Methyl-L-glutamate <=> Formaldehyde. N-Methyl-L-glutamate + Acceptor + H2O <=> L-Glutamate + Formaldehyde + Reduced acceptor (R00609, EC 1.5.99.5). Catalysed by methylglutamate dehydrogenase subunit A: KZ699_19000; methylglutamate dehydrogenase subunit B: KZ699_19005; methylglutamate dehydrogenase subunit C: KZ699_19010; methylglutamate dehydrogenase subunit D: KZ699_19015.
- D-Galacturonate <=> D-Galactaro-1,5-lactone. D-Galacturonate + NAD+ <=> D-Galactaro-1,5-lactone + NADH + H+ (R10841, EC 1.1.1.203). Catalysed by uronate dehydrogenase: KZ699_15150, KZ699_25105.
- D-Galactaro-1,5-lactone <=> D-Galactaro-1,4-lactone (R10846, EC 5.4.1.4). Catalysed by D-galactarolactone isomerase: KZ699_15125.
- D-Galactaro-1,4-lactone <=> 5-Dehydro-4-deoxy-D-glucarate (R10847, EC 5.5.1.27). Catalysed by D-galactarolactone cycloisomerase: KZ699_15130.
- Molybdoenzyme molybdenum cofactor <=> Guanylyl molybdenum cofactor. Molybdoenzyme molybdenum cofactor + GTP <=> Guanylyl molybdenum cofactor + Diphosphate (R11581, EC 2.7.7.77). Catalysed by molybdenum cofactor guanylyltransferase: mobA (KZ699_06910).
- Ureidoacrylate <=> Aminoacrylate. Ureidoacrylate + H2O <=> Aminoacrylate + Carbamate (R09980, EC 3.5.1.110). Catalysed by ureidoacrylate peracid hydrolase: rutB.
- 5-Oxoproline <=> L-Glutamate. ATP + 5-Oxoproline + 2 H2O <=> ADP + Orthophosphate + L-Glutamate (R00251, EC 3.5.2.9). Catalysed by 5-oxoprolinase (ATP-hydrolysing) subunit A: KZ699_19385, KZ699_19735; 5-oxoprolinase (ATP-hydrolysing) subunit C: KZ699_19380.
- Propanoate <=> Propanoyl-CoA. ATP + Propanoate + CoA <=> AMP + Diphosphate + Propanoyl-CoA (R00925, EC 6.2.1.1). Catalysed by acetyl-CoA synthetase: acs.
- D-Tagatose 6-phosphate <=> D-Fructose 6-phosphate (R11623, EC 5.1.3.40). Catalysed by D-tagatose 6-phosphate 4-epimerase: KZ699_15270.
- myo-Inositol 4-phosphate <=> myo-Inositol. myo-Inositol 4-phosphate + H2O <=> myo-Inositol + Orthophosphate (R01186, EC 3.1.3.25). Catalysed by myo-inositol-1(or 4)-monophosphatase: KZ699_01975, KZ699_11280, KZ699_14620, KZ699_18610, KZ699_21600, KZ699_21650, KZ699_22870.
- Agmatine <=> N-Carbamoylputrescine. Agmatine + H2O <=> N-Carbamoylputrescine + Ammonia (R01416, EC 3.5.3.12). Catalysed by agmatine deiminase: KZ699_19060.
- 4-Aminobutyraldehyde <=> 4-Aminobutanoate. 4-Aminobutyraldehyde + NADP+ + H2O <=> 4-Aminobutanoate + NADPH + H+ (R01986, EC 1.2.1.3). Catalysed by aldehyde dehydrogenase (NAD+): KZ699_16885.
- 4-Aminobutyraldehyde <=> 4-Aminobutanoate. 4-Aminobutyraldehyde + NAD+ + H2O <=> 4-Aminobutanoate + NADH + H+ (R02549, EC 1.2.1.3). Catalysed by aldehyde dehydrogenase (NAD+): KZ699_16885.
- Putrescine <=> 4-Aminobutyraldehyde. Putrescine + Pyruvate <=> 4-Aminobutyraldehyde + L-Alanine (R08714, EC 2.6.1.113). Catalysed by putrescine---pyruvate transaminase: KZ699_03660.
- Carboxyspermidine <=> Spermidine. Carboxyspermidine <=> Spermidine + CO2 (R09081, EC 4.1.1.96). Catalysed by carboxynorspermidine decarboxylase: nspC.
- 3,4-Dihydroxymandelaldehyde <=> 3,4-Dihydroxyphenylethyleneglycol. 3,4-Dihydroxyphenylethyleneglycol + NAD+ <=> 3,4-Dihydroxymandelaldehyde + NADH + H+ (R04880, EC 1.1.1.1). Catalysed by S-(hydroxymethyl)glutathione dehydrogenase / alcohol dehydrogenase: KZ699_06790, KZ699_16495; alcohol dehydrogenase, propanol-preferring: adhP, KZ699_09210.
- Creatinine <=> Creatine. Creatinine + H2O <=> Creatine (R01884, EC 3.5.2.10). Catalysed by creatinine amidohydrolase: KZ699_22530.
- N-Methylhydantoin <=> N-Carbamoylsarcosine. ATP + N-Methylhydantoin + 2 H2O <=> ADP + Orthophosphate + N-Carbamoylsarcosine (R03187, EC 3.5.2.14). Catalysed by N-methylhydantoinase A: KZ699_24975, KZ699_25820; N-methylhydantoinase B: KZ699_24980, KZ699_25815.
- L-Glutamate 5-semialdehyde <=> L-Glutamate. L-Glutamate 5-semialdehyde + NAD+ + H2O <=> L-Glutamate + NADH + H+ (R00245, EC 1.2.1.88). Catalysed by RHH-type transcriptional regulator, proline utilization regulon repressor / proline dehydrogenase / delta 1-pyrroline-5-carboxylate dehydrogenase: putA.
- 3'-Phosphoadenylyl sulfate <=> Adenylyl sulfate. 3'-Phosphoadenylyl sulfate + H2O <=> Adenylyl sulfate + Orthophosphate (R00508, EC 3.1.3.7). Catalysed by 3'(2'), 5'-bisphosphate nucleotidase: cysQ (KZ699_10565).
- Parapyruvate <=> Pyruvate. Parapyruvate <=> 2 Pyruvate (R00008, EC 4.1.3.17). Catalysed by 4-hydroxy-4-methyl-2-oxoglutarate aldolase: KZ699_11195, KZ699_19280, KZ699_19335.
- Galactitol <=> D-Tagatose. Galactitol + NAD+ <=> D-Tagatose + NADH + H+ (R02928, EC 1.1.1.16). Catalysed by galactitol 2-dehydrogenase / sorbitol dehydrogenase: KZ699_15255, KZ699_22335.
- D-Tagatose <=> D-Tagatose 6-phosphate. ATP + D-Tagatose <=> ADP + D-Tagatose 6-phosphate (R02927, EC 2.7.1.101). Catalysed by tagatose kinase: KZ699_15265.
- D-Galactose <=> D-Galactono-1,4-lactone. D-Galactose + NAD+ <=> D-Galactono-1,4-lactone + NADH + H+ (R01094, EC 1.1.1.48). Catalysed by D-galactose 1-dehydrogenase: KZ699_04185; galactose dehydrogenase: KZ699_02035.
- D-Galactose <=> D-Galactono-1,4-lactone. D-Galactose + NADP+ <=> D-Galactono-1,4-lactone + NADPH + H+ (R01097, EC 1.1.1.120, 1.1.1.48). Catalysed by D-galactose 1-dehydrogenase: KZ699_04185; galactose dehydrogenase: KZ699_02035.
- Arabinan <=> L-Arabinose. Arabinan + H2O <=> Arabinan + L-Arabinose (R01762, EC 3.2.1.55). Catalysed by alpha-L-arabinofuranosidase: KZ699_14970.
- Raffinose <=> Sucrose. Raffinose + H2O <=> D-Galactose + Sucrose (R01103, EC 3.2.1.22). Catalysed by alpha-galactosidase: KZ699_23280, KZ699_23305.
- Raffinose <=> Melibiose. Raffinose + H2O <=> Melibiose + D-Fructose (R02410, EC 3.2.1.26). Catalysed by beta-fructofuranosidase: KZ699_03320.
- Melibiose <=> D-Glucose. Melibiose + H2O <=> D-Galactose + D-Glucose (R01101, EC 3.2.1.22). Catalysed by alpha-galactosidase: KZ699_23280, KZ699_23305.
- Stachyose <=> D-Gal alpha 1->6D-Gal alpha 1->6D-Glucose. Stachyose + H2O <=> D-Gal alpha 1->6D-Gal alpha 1->6D-Glucose + D-Fructose (R03635, EC 3.2.1.26). Catalysed by beta-fructofuranosidase: KZ699_03320.
- D-Gal alpha 1->6D-Gal alpha 1->6D-Glucose <=> D-Galactose. D-Gal alpha 1->6D-Gal alpha 1->6D-Glucose + H2O <=> D-Galactose + Melibiose (R05549, EC 3.2.1.22). Catalysed by alpha-galactosidase: KZ699_23280, KZ699_23305.
- Raffinose <=> Stachyose. Stachyose + H2O <=> Raffinose + D-Galactose (R03634, EC 3.2.1.22). Catalysed by alpha-galactosidase: KZ699_23280, KZ699_23305.
- sn-Glycerol 3-phosphate <=> Glycerone phosphate. sn-Glycerol 3-phosphate + NAD+ <=> Glycerone phosphate + NADH + H+ (R00842, EC 1.1.1.94). Catalysed by glycerol-3-phosphate dehydrogenase (NAD(P)+): KZ699_11860.
- sn-Glycerol 3-phosphate <=> Glycerone phosphate. sn-Glycerol 3-phosphate + NADP+ <=> Glycerone phosphate + NADPH + H+ (R00844, EC 1.1.1.94). Catalysed by glycerol-3-phosphate dehydrogenase (NAD(P)+): KZ699_11860.
- sn-Glycerol 3-phosphate <=> Glycerol. ATP + Glycerol <=> ADP + sn-Glycerol 3-phosphate (R00847, EC 2.7.1.30). Catalysed by glycerol kinase: KZ699_08075, KZ699_11160, glpK (KZ699_19635), glpK (KZ699_26040).
- sn-Glycerol 3-phosphate <=> Glycerone phosphate. sn-Glycerol 3-phosphate + FAD <=> Glycerone phosphate + FADH2 (R00848, EC 1.1.5.3). Catalysed by glycerol-3-phosphate dehydrogenase: KZ699_11170, KZ699_17955, KZ699_19440, glpD (KZ699_19670), glpD (KZ699_26045).
- sn-Glycerol 3-phosphate <=> 1-Acyl-sn-glycerol 3-phosphate. Acyl phosphate + sn-Glycerol 3-phosphate <=> 1-Acyl-sn-glycerol 3-phosphate + Orthophosphate (R12241, EC 2.3.1.275). Catalysed by acyl phosphate:glycerol-3-phosphate acyltransferase: plsY (KZ699_05105).
- 1,2-Diacyl-sn-glycerol <=> Phosphatidate. ATP + 1,2-Diacyl-sn-glycerol <=> ADP + Phosphatidate (R02240, EC 2.7.1.107). Catalysed by diacylglycerol kinase (ATP): KZ699_08010.
- N-Acetyl-D-glucosamine 6-phosphate <=> D-Glucosamine 6-phosphate. N-Acetyl-D-glucosamine 6-phosphate + H2O <=> D-Glucosamine 6-phosphate + Acetate (R02059, EC 3.5.1.25). Catalysed by N-acetylglucosamine-6-phosphate deacetylase: nagA (KZ699_11650).
- Lactosylceramide <=> Globotriaosylceramide. H2O + Globotriaosylceramide <=> D-Galactose + Lactosylceramide (R05961, EC 3.2.1.22). Catalysed by alpha-galactosidase: KZ699_23280, KZ699_23305.
- Globotriaosylceramide <=> Globoside. H2O + Globoside <=> N-Acetyl-D-galactosamine + Globotriaosylceramide (R05963, EC 3.2.1.52). Catalysed by hexosaminidase: KZ699_11595.
- GM3 <=> GM2. GM2 + H2O <=> GM3 + N-Acetyl-D-galactosamine (R06004, EC 3.2.1.52). Catalysed by hexosaminidase: KZ699_11595.
- 5-Dehydro-4-deoxy-D-glucuronate <=> (4S)-4,6-Dihydroxy-2,5-dioxohexanoate (R04383, EC 5.3.1.17). Catalysed by 4-deoxy-L-threo-5-hexosulose-uronate ketol-isomerase: kduI (KZ699_15145).
- 4-Deoxy-L-threo-hex-4-enopyranuronate <=> 5-Dehydro-4-deoxy-D-glucuronate (R13196, EC 4.2.99.25). Catalysed by unsaturated pyranuronate lyase: KZ699_15160.
- Ethanolamine <=> Acetaldehyde. Ethanolamine <=> Acetaldehyde + Ammonia (R00749, EC 4.3.1.7). Catalysed by ethanolamine ammonia-lyase large subunit: KZ699_25935; ethanolamine ammonia-lyase small subunit: eutC (KZ699_25930).
- CDP-diacylglycerol <=> Phosphatidylglycerophosphate. CDP-diacylglycerol + sn-Glycerol 3-phosphate <=> CMP + Phosphatidylglycerophosphate (R01801, EC 2.7.8.5). Catalysed by CDP-diacylglycerol---glycerol-3-phosphate 3-phosphatidyltransferase: pgsA (KZ699_04260).
- Cardiolipin <=> Phosphatidylglycerol. 2 Phosphatidylglycerol <=> Cardiolipin + Glycerol (R07390, EC 2.7.8.-). Catalysed by cardiolipin synthase A/B: KZ699_10865.
- Cardiolipin <=> Phosphatidylglycerol. Phosphatidylglycerol + Phosphatidylethanolamine <=> Cardiolipin + Ethanolamine (R11062, EC 2.7.8.-). Catalysed by cardiolipin synthase C: KZ699_06570.
- D-Glucose 6-phosphate <=> D-Glucose. ATP + D-Glucose <=> ADP + D-Glucose 6-phosphate (R00299, EC 2.7.1.2). Catalysed by glucokinase: KZ699_13655.
- D-Glucose 6-phosphate <=> D-Fructose 6-phosphate (R00771, EC 5.3.1.9). Catalysed by glucose-6-phosphate isomerase: pgi.
- D-Ornithine <=> 5-Amino-2-oxopentanoic acid. D-Ornithine + 2-Oxo acid <=> 5-Amino-2-oxopentanoic acid + D-Amino acid (R02459, EC 2.6.1.21). Catalysed by D-alanine transaminase: KZ699_10980.
- Lactosylceramide sulfate <=> Gangliotriaosylceramide-II3 sulfate. Gangliotriaosylceramide-II3 sulfate + H2O <=> Lactosylceramide sulfate + N-Acetyl-D-galactosamine (R12963, EC 3.2.1.52). Catalysed by hexosaminidase: KZ699_11595.
- Glutathione <=> Cys-Gly. Glutathione + H2O <=> Cys-Gly + L-Glutamate (R00494, EC 3.4.19.13). Catalysed by gamma-glutamyltranspeptidase / glutathione hydrolase: ggt (KZ699_21350), KZ699_23655.
- Cys-Gly <=> Glycine + L-Cysteine. Cys-Gly + H2O <=> L-Cysteine + Glycine (R00899, EC 3.4.11.1, 3.4.11.2). Catalysed by leucyl aminopeptidase: KZ699_04170, KZ699_13800; aminopeptidase N: pepN (KZ699_03550).
- Glutathione <=> (5-L-Glutamyl)-L-amino acid. Glutathione + L-Amino acid <=> Cys-Gly + (5-L-Glutamyl)-L-amino acid (R01262, EC 2.3.2.2). Catalysed by gamma-glutamyltranspeptidase / glutathione hydrolase: ggt, KZ699_23655.
- Glutathione <=> R-S-Glutathione. RX + Glutathione <=> Halide + R-S-Glutathione (R03522, EC 2.5.1.18). Catalysed by glutathione S-transferase: KZ699_02790, KZ699_02795, KZ699_04280, KZ699_05525, KZ699_05820, KZ699_07930, KZ699_14185, gstA (KZ699_23935), KZ699_24365.
- R-S-Glutathione <=> R-S-Cysteinylglycine. R-S-Glutathione + H2O <=> R-S-Cysteinylglycine + L-Glutamate (R03916, EC 2.3.2.2). Catalysed by gamma-glutamyltranspeptidase / glutathione hydrolase: ggt, KZ699_23655.
- R-S-Cysteinylglycine <=> S-Substituted L-cysteine. R-S-Cysteinylglycine + H2O <=> S-Substituted L-cysteine + Glycine (R04951, EC 3.4.11.1, 3.4.11.2). Catalysed by leucyl aminopeptidase: KZ699_04170, KZ699_13800; aminopeptidase N: pepN.
- Glutathione disulfide <=> Glutathione. 2 Glutathione + NADP+ <=> Glutathione disulfide + NADPH + H+ (R00115, EC 1.8.1.7). Catalysed by glutathione reductase (NADPH): gor (KZ699_06485).
- Glutathione <=> 5-Oxoproline + Cys-Gly. Glutathione <=> Cys-Gly + 5-Oxoproline (R11861, EC 4.3.2.7). Catalysed by glutathione-specific gamma-glutamylcyclotransferase: KZ699_18115.
- Glutathione disulfide <=> Glutathione. 2 Glutathione + ROOH <=> Glutathione disulfide + H2O + ROH (R12578, EC 1.11.1.27). Catalysed by glutaredoxin/glutathione-dependent peroxiredoxin: KZ699_02400.
- L-Fucose <=> L-Fucono-1,5-lactone. L-Fucose + NAD+ <=> L-Fucono-1,5-lactone + NADH + H+ (R08926, EC 1.1.1.122). Catalysed by D-threo-aldose 1-dehydrogenase: KZ699_12680.
- L-Fucono-1,5-lactone <=> L-Fuconate. L-Fucono-1,5-lactone + H2O <=> L-Fuconate (R10689, EC 3.1.1.120). Catalysed by L-fucono-1,5-lactonase: KZ699_12675.
- Nitroalkane <=> Nitrite. Ethylnitronate + Oxygen + Reduced FMN <=> Acetaldehyde + Nitrite + FMN + H2O (R00025, EC 1.13.12.16). Catalysed by nitronate monooxygenase: KZ699_00445.
- Peptide <=> L-Proline. Peptide + H2O <=> L-Proline + Peptide (R00135, EC 3.4.11.5). Catalysed by proline iminopeptidase: pip (KZ699_03045), pip (KZ699_03975).
- (R)-Malate <=> Pyruvate. (R)-Malate + NAD+ <=> Pyruvate + CO2 + NADH + H+ (R00215, EC 1.1.1.83). Catalysed by tartrate dehydrogenase/decarboxylase / D-malate dehydrogenase: KZ699_16890, KZ699_24240, KZ699_24265.
- 4-Carboxy-4-hydroxy-2-oxoadipate <=> Oxaloacetate. 4-Carboxy-4-hydroxy-2-oxoadipate <=> Oxaloacetate + Pyruvate (R00350, EC 4.1.3.17). Catalysed by 4-hydroxy-4-methyl-2-oxoglutarate aldolase: KZ699_11195, KZ699_19280, KZ699_19335.
- 4-Hydroxy-2-oxoglutarate <=> Glyoxylate. 4-Hydroxy-2-oxoglutarate <=> Pyruvate + Glyoxylate (R00470, EC 4.1.3.42). Catalysed by 2-dehydro-3-deoxyphosphogluconate aldolase / (4S)-4-hydroxy-2-oxoglutarate aldolase: KZ699_22475.
- L-Asparagine <=> L-Aspartate. L-Asparagine + H2O <=> L-Aspartate + Ammonia (R00485, EC 3.5.1.1). Catalysed by L-asparaginase: KZ699_18840; L-asparaginase / beta-aspartyl-peptidase: KZ699_16400.

Name of this pathway: Metabolic pathways - Agrobacterium cucumeris
KEGG pathway acuc01100
